Glycolysis/gluconeogenesis in Escherichia coli B354
Subsystem of AGORA2 Escherichia coli B354, a genome-scale metabolic model of Escherichia coli B354, version 2.01. It holds 36 reactions and 66 genes.

- H2O + Salicin 6-phosphate -> 2-(Hydroxymethyl)phenol + D-Glucose 6-phosphate in the cytosol. 6-phospho-beta-glucosidase (EC 3.2.1.86), encoded by WP_000078748.1 or WP_001308929.1 or WP_000110380.1 or ECEG_RS05510.
- D-Glucose 6-phosphate <-> beta-D-glucose 6-phosphate in the cytosol. alpha-D-Glucose 6-phosphate ketol-isomerase (EC 5.3.1.9), encoded by ECEG_RS21770 or WP_000789982.1.
- beta-D-glucose 6-phosphate <-> D-Fructose 6-phosphate in the cytosol. beta-D-Glucose 6-phosphate ketol-isomerase (EC 5.3.1.9), encoded by ECEG_RS21770 or WP_000789982.1.
- ATP + D-Fructose 6-phosphate -> ADP + D-Fructose 1,6-bisphosphate + H+ in the cytosol. Phosphofructokinase (EC 2.7.1.11), encoded by 550677.3.1214_23.peg or 550677.3.4497_22.peg.
- D-Fructose 1,6-bisphosphate <-> Dihydroxyacetone phosphate + Glyceraldehyde 3-phosphate in the cytosol. Fructose-Bisphosphate Aldolase (EC 4.1.2.13), encoded by 550677.3.1640_4.peg or 550677.3.3470_5.peg.
- Dihydroxyacetone phosphate <-> Glyceraldehyde 3-phosphate in the cytosol. Triose-Phosphate Isomerase (EC 5.3.1.1), encoded by 550677.3.4501_45.peg.
- Glyceraldehyde 3-phosphate + NAD+ + phosphate <-> 3-Phospho-D-glyceroyl phosphate + H+ + NADH in the cytosol. Glyceraldehyde-3-Phosphate Dehydrogenase (EC 1.2.1.12, 1.2.1.59), encoded by 550677.3.2830_11.peg.
- 3-Phospho-D-glyceroyl phosphate + H2O -> 3-Phospho-D-glycerate + H+ + phosphate in the cytosol. Acylphosphatase (EC 3.6.1.7), encoded by ECEG_RS15350.
- 3-Phospho-D-glycerate + ATP <-> 3-Phospho-D-glyceroyl phosphate + ADP in the cytosol. Phosphoglycerate Kinase (EC 2.7.2.3), encoded by 550677.3.3471_30.peg.
- 3-Phospho-D-glyceroyl phosphate <-> 2,3-bisphosphonato-D-glycerate(5-) + H+ in the cytosol. Diphosphoglyceromutase (EC 5.4.2.4), encoded by ECEG_RS10410 or ECEG_RS10310.
- D-Glycerate 2-phosphate <-> 3-Phospho-D-glycerate in the cytosol. Phosphoglycerate Mutase (EC 5.4.2.1, 5.4.2.11, 5.4.2.12), encoded by 550677.3.2022_33.peg or 550677.3.375_33.peg.
- D-Fructose 1,6-bisphosphate + H2O -> D-Fructose 6-phosphate + phosphate in the cytosol. Fructose-Bisphosphatase (EC 3.1.3.11), encoded by 550677.3.231_8.peg or 550677.3.3475_10.peg or 550677.3.4507_10.peg.
- D-Glucose 6-phosphate <-> D-Fructose 6-phosphate in the cytosol. Glucose-6-Phosphate Isomerase (EC 5.3.1.9), encoded by 550677.3.21_27.peg.
- D-Glucose 1-phosphate <-> D-Glucose 6-phosphate in the cytosol. Phosphoglucomutase (EC 5.4.2.2, 5.4.2.5, 5.4.2.8), encoded by ECEG_RS16710 or WP_001295675.1.
- H2O + Salicin 6-phosphate -> 2-(Hydroxymethyl)phenol + beta-D-glucose 6-phosphate in the cytosol. Salicin 6 phosphate glucohydrolase (EC 3.2.1.86), encoded by ECEG_RS06435 or (WP_000110380.1 or WP_000078748.1 or WP_001308929.1 or ECEG_RS05510) or (WP_000110380.1 or WP_001308929.1 or WP_000078748.1 or ECEG_RS05510).
- Arbutin 6-phosphate + H2O -> D-Glucose 6-phosphate + Hydroquinone in the cytosol. Arbutin 6-phosphate glucohydrolase (EC 3.2.1.86), encoded by WP_000110380.1 or WP_000078748.1 or WP_001308929.1 or ECEG_RS05510.
- Arbutin 6-phosphate + H2O -> beta-D-glucose 6-phosphate + Hydroquinone in the cytosol. Arbutin 6-phosphate glucohydrolase (EC 3.2.1.86), encoded by ECEG_RS06435 or (ECEG_RS05510 or WP_000110380.1 or WP_001308929.1 or WP_000078748.1) or (WP_001308929.1 or WP_000078748.1 or WP_000110380.1 or ECEG_RS05510).
- Ethanol + NAD+ <-> Acetaldehyde + H+ + NADH in the cytosol. alcohol dehydrogenase (ethanol) (EC 1.1.1.1, 1.1.1.71), encoded by (ECEG_RS18320 or WP_001308313.1 or WP_001301151.1 or ECEG_RS00660 or ECEG_RS13145 or ECEG_RS14060 or ECEG_RS02060 or ECEG_RS20665 or WP_001058800.1) or (ECEG_RS20665 or ECEG_RS02060 or WP_001058800.1 or ECEG_RS18320 or WP_001308313.1 or ECEG_RS00660 or WP_001301151.1 or ECEG_RS13145 or ECEG_RS14060).
- Acetaldehyde + H2O + NAD+ -> Acetate + 2 H+ + NADH in the cytosol. Aldehyde Dehydrogenase (Acetaldehyde, NAD) (EC 1.2.1.3, 1.2.1.5), encoded by WP_000115948.1 or WP_001075701.1 or WP_000183978.1 or WP_001065575.1 or WP_000153502.1.
- Acetate + ATP + CoA -> Acetyl-CoA + AMP + Diphosphate in the cytosol. Acetyl Coenzyme A Synthetase (EC 6.2.1.1), encoded by ECEG_RS21565 or WP_000078201.1.
- S-Acetyldihydrolipoamide + CoA <-> Acetyl-CoA + dihydrolipoamide in the cytosol. pyruvate dehydrogenase (dihydrolipoamide) reversible (EC 2.3.1.12), encoded by ECEG_RS19585.
- dihydrolipoamide + NAD+ -> H+ + lipoamide + NADH in the cytosol. pyruvate dehydrogenase (dihydrolipoamide dehydrogenase) (EC 1.8.1.4), encoded by ECEG_RS19580 or ECEG_RS19580 or ECEG_RS18435.
- D-Glyceraldehyde + H2O + NAD+ -> D-glycerate + 2 H+ + NADH in the cytosol. aldehyde dehydrogenase D glyceraldehyde NAD, encoded by WP_000115948.1 or WP_001075701.1 or WP_000183978.1 or WP_001065575.1 or WP_000153502.1.
- 6-Phospho-beta-D-glucosyl-(1,4)-D-glucose + H2O -> D-Glucose 6-phosphate + D-glucose in the cytosol. 6-phospho-beta-glucosidase (EC 3.2.1.86), encoded by (ECEG_RS05510 or WP_000110380.1 or WP_000078748.1 or WP_001308929.1) or (ECEG_RS05510 or WP_000078748.1 or WP_001308929.1 or WP_000110380.1).
- beta D-glucose <-> D-glucose in the cytosol. aldose 1-epimerase (glucose), reversible (EC 5.1.3.3), encoded by (ECEG_RS16390 or ECEG_RS00645) or ECEG_RS16375.
- ATP + D-glucose -> ADP + D-Glucose 6-phosphate + H+ in the cytosol. Hexokinase (D-Glucose:ATP) (EC 2.7.1.1, 2.7.1.2), encoded by ECEG_RS08495 or WP_000170346.1.
- D-Glycerate 2-phosphate <-> H2O + Phosphoenolpyruvate in the cytosol. Enolase (EC 4.2.1.11), encoded by 550677.3.3309_3.peg.
- ADP + H+ + Phosphoenolpyruvate -> ATP + Pyruvate in the cytosol. Pyruvate Kinase (EC 2.7.1.40), encoded by 550677.3.1167_36.peg or 550677.3.1344_36.peg.
- L-lactate + NAD+ <-> H+ + NADH + Pyruvate in the cytosol. L-Lactate Dehydrogenase (EC 1.1.1.27), encoded by ECEG_RS01980 or ECEG_RS01980.
- ATP + H2O + Pyruvate -> AMP + 2 H+ + Phosphoenolpyruvate + phosphate in the cytosol. phosphoenolpyruvate synthase (EC 2.7.9.2), encoded by WP_000069375.1 or ECEG_RS12215.
- ATP + D-Fructose 1-phosphate -> ADP + D-Fructose 1,6-bisphosphate + H+ in the cytosol. fructose-1-phosphate kinase (EC 2.7.1.56), encoded by ((ECEG_RS09740 or WP_000091263.1) and unknown gene) or (WP_000053453.1 or ECEG_RS16385).
- D-Glucose 1-phosphate + H2O -> D-glucose + phosphate in the cytosol. Glucose-1-phosphatase, irreversible, encoded by WP_001309104.1 or ECEG_RS15185.
- ATP + D-Glucose 1-phosphate + H+ -> ADP alpha-D-glucoside(2-) + Diphosphate in the cytosol. glucose-1-phosphate adenylyltransferase (EC 2.7.7.27), encoded by unknown gene and (WP_000253975.1 or ECEG_RS02900).
- ATP + beta D-glucose -> ADP + beta-D-glucose 6-phosphate + H+ in the cytosol. ATPD-glucose 6-phosphotransferase (EC 2.7.1.1), encoded by WP_000170346.1 or ECEG_RS08495.
- 3-Phospho-D-erythronate <-> H2O + Phosphoenol-4-deoxy-3-tetrulosonate in the cytosol. 3-Phospho-D-erythronate hydro-lyase, encoded by ECEG_RS09295 or WP_001255596.1.
- ATP + D-Tagatose 6-phosphate -> ADP + H+ + D-Tagatose 1,6-biphosphate in the cytosol. Phosphofructokinase (EC 2.7.1.11), encoded by ((ECEG_RS09740 or WP_000091263.1) and unknown gene) or ECEG_RS00455 or (WP_000053453.1 or ECEG_RS16385).

Genes: WP_000078748.1, WP_001308929.1, WP_000110380.1, ECEG_RS05510, ECEG_RS06435, ECEG_RS21565, WP_000078201.1, ECEG_RS15350, ECEG_RS18320, WP_001308313.1, WP_001301151.1, ECEG_RS00660, ECEG_RS13145, ECEG_RS14060, ECEG_RS02060, ECEG_RS20665, WP_001058800.1, WP_000115948.1, WP_001075701.1, WP_000183978.1, WP_001065575.1, WP_000153502.1, ECEG_RS10410, ECEG_RS10310, 550677.3.3309_3.peg, 550677.3.1640_4.peg, 550677.3.3470_5.peg, 550677.3.231_8.peg, 550677.3.3475_10.peg, 550677.3.4507_10.peg, ECEG_RS09740, WP_000091263.1, WP_000053453.1, ECEG_RS16385, WP_001309104.1, ECEG_RS15185, ECEG_RS21770, WP_000789982.1, ECEG_RS16390, ECEG_RS00645, ECEG_RS16375, 550677.3.2830_11.peg, WP_000253975.1, ECEG_RS02900, ECEG_RS08495, WP_000170346.1, ECEG_RS01980, ECEG_RS19585, ECEG_RS19580, ECEG_RS18435, ECEG_RS09295, WP_001255596.1, 550677.3.1214_23.peg, 550677.3.4497_22.peg, ECEG_RS00455, 550677.3.21_27.peg, 550677.3.3471_30.peg, 550677.3.2022_33.peg, 550677.3.375_33.peg, ECEG_RS16710, WP_001295675.1, WP_000069375.1, ECEG_RS12215, 550677.3.1167_36.peg, 550677.3.1344_36.peg, 550677.3.4501_45.peg